Phenylalanine, tyrosine and tryptophan biosynthesis in an organism or community that the file does not name
Subsystem of SRR9205770.asm1 (Gibbons-Lab/2021_microbiome_course_data), a genome-scale metabolic model of an organism or community that the file does not name. It holds 5 reactions and 4 genes.
The model file names no subsystems; reactions are grouped by the subsystem or pathway that their identifiers have in BiGG, VMH, KEGG or MetaCyc, so a group may be only a fragment of its pathway.

1. Anthranilate synthase 2 (ANS2), EC 4.1.3.27
   Chorismate + Ammonium => Anthranilate + H2O + H+ + Pyruvate  (cytosol)
   Genes: k141_24_53 or k141_24_54 or (k141_24_53 and k141_24_54)

2. C4HP
   3-(4-Hydroxyphenyl)pyruvate + H+ <=> 4-Hydroxyphenylacetaldehyde + CO2  (cytosol)

3. QSDH
   Pyrroloquinoline-quinone + Shikimate <=> 3-Dehydroshikimate + Reduced pyrroloquinoline-quinone  (cytosol)
   Genes: k141_67_12

4. Quinate dehydrogenase  pyrroloquinoline quinone (QUIDH), EC 1.1.5.8, 1.1.99.25
   Pyrroloquinoline-quinone + Quinate <=> 3-Dehydroquinate + Reduced pyrroloquinoline-quinone  (cytosol)
   Genes: k141_67_12

5. Quinate dehydrogenase  NADP (QUIDHy)
   Nicotinamide adenine dinucleotide phosphate + Quinate <=> 3-Dehydroquinate + H+ + Nicotinamide adenine dinucleotide phosphate - reduced  (cytosol)
   Genes: k141_83_97